AGORA2 Streptococcus agalactiae CCUG 29782: Nucleotide sugar metabolism
Organism: Streptococcus agalactiae CCUG 29782
4 reactions and 9 genes.

reaction | equation | compartment | EC | gene rule | PMID
CDP-3,6-dideoxy-D-glucose 2-epimerase | CDP-3,6-dideoxy-D-glucose <=> CDP-3,6-dideoxy-D-mannose | cytosol | - | WP_000717643.1 or SAG0056_RS0108310 | -
Glucose-1-Phosphate Thymidylyltransferase | dTTP + D-Glucose 1-phosphate + H+ => dTDP-glucose(2-) + Diphosphate | cytosol | 2.7.7.24 | SAG0056_RS0102035 or WP_000676114.1 | -
DTDPglucose 4, 6-Dehydratase | dTDP-glucose(2-) => dTDP-4-dehydro-6-deoxy-alpha-D-glucose(2-) + H2O | cytosol | 4.2.1.46 | SAG0056_RS0102025 or WP_000134282.1 or SAG0056_RS0103465 | -
ATP:D-ribose-5-phosphate 1-phosphotransferase | ATP + alpha-D-Ribose 5-phosphate <=> ADP + H+ + D-Ribose 1,5-bisphosphate | cytosol | - | QOR44_RS05390 or SAG0056_RS0110170 | -